One subsystem of SRR9205553.asm1 (Gibbons-Lab/2021_microbiome_course_data), a genome-scale metabolic model of an organism or community that the file does not name: 3 reactions and 5 genes.
The model file names no subsystems; reactions are grouped by the subsystem or pathway that their identifiers have in BiGG, VMH, KEGG or MetaCyc, so a group may be only a fragment of its pathway.

reaction | equation | compartment | EC | gene rule | PMID
2-dehydro-3-deoxy-phosphogluconate aldolase | 4 Hydroxy 2 oxoglutarate <-> Glyoxylate + Pyruvate | cytosol | 4.1.3.16, 4.1.3.42 | k141_117_40 | -
Glyoxylate oxidase | Glyoxylate + H2O + NAD+ -> 2 H+ + NADH + Oxalate | cytosol | - | k141_23_239 | -
(3R)-3-Hydroxybutanoyl-CoA hydro-lyase | (R)-3-Hydroxybutyryl-CoA <-> Crotonoyl-CoA + H2O | cytosol | 4.2.1.55 | k141_14_63 or k141_22_143 or k141_75_39 | -

Subsystem: Glyoxylate and dicarboxylate metabolism